240612_draft_model (AzizBenA/iABA974_SoF1_GEM): Alternate Carbon and Nitrogen source, Amines and Polyamines Metabolism
Organism: an organism or community that the file does not name
21 reactions and 17 genes.
The model file names no subsystems; reactions are grouped by the subsystem or pathway that their identifiers have in BiGG, VMH, KEGG or MetaCyc, so a group may be only a fragment of its pathway.

1. Betaine-aldehyde dehydrogenase (BETALDHy), EC 1.2.1.8
   Betaine aldehyde + H2O + NADP+ -> Glycine betaine + 2 H+ + NADPH  (cytosol)
   Genes: AAFOLC_08760 or AAFOLC_17480

2. Glycine betaine demethylase (GBDM)
   Glycine betaine + H2O + O2 -> N,N-Dimethylglycine + Formaldehyde + Hydrogen peroxide  (cytosol)
   Genes: AAFOLC_11345

3. Dimethylglycine dehydrogenase (DMGDH2)
   N,N-Dimethylglycine + H2O + NAD+ <-> Formaldehyde + H+ + NADH + Sarcosine  (cytosol)

4. Sarcosine oxidase  tetrahydrofolate dependent (SARCOX2)
   O2 + Sarcosine + 5,6,7,8-Tetrahydrofolate -> Glycine + Hydrogen peroxide + 5,10-Methylenetetrahydrofolate  (cytosol)
   Genes: AAFOLC_08460 and AAFOLC_08470

5. CHOLINE-SULFATASE-RXN (CHOLSH), EC 3.1.6.6
   Choline sulfate + H2O -> Choline + H+ + Sulfate  (cytosol)

6. Carnitine 3 dehydrogenase (CRNDH)
   L-Carnitine + NAD+ -> 3 dehydrocarnitine + H+ + NADH  (cytosol)
   Genes: AAFOLC_15560

7. 3 oxoacid CoA transferase  Succinyl CoA dehydrocarnitine (OCOAT4)
   3 dehydrocarnitine + Succinyl-CoA -> 3 dehydrocarnitine coenzyme A + Succinate  (cytosol)
   Genes: AAFOLC_03745 and AAFOLC_03750

8. Glycine betaine CoA C acetyltransferase (GLYBACT1r)
   CoA + 3 dehydrocarnitine coenzyme A <-> Acetyl-CoA + Glycine betaine coenzyme A  (cytosol)
   Genes: AAFOLC_07790 or AAFOLC_13685 or AAFOLC_20240

9. Glycine betaine CoA thioesterase (GLYBCOAT)
   Glycine betaine coenzyme A + H2O -> CoA + Glycine betaine + H+  (cytosol)

10. Putrescine Transaminase  pyruvate (PTRCTA2)
   Putrescine + Pyruvate -> 4-Aminobutanal + L-Alanine  (cytosol)
   Genes: AAFOLC_09890

11. Gamma glutamyl delta amino valeric acid hydrolase (GG15DAPAH)
   Gamma glutamyl gamma delta Aminovalerate acid + H2O -> 5-Aminopentanoate + L-Glutamate  (cytosol)
   Genes: AAFOLC_10250

12. Gamma glutamyl cadaverine synthase (GG15DAPS)
   1,5-Diaminopentane + ATP + L-Glutamate -> ADP + Gamma glutamyl cadaverine synthase + H+ + Phosphate  (cytosol)
   Genes: AAFOLC_00445 or AAFOLC_06360

13. Gamma glutamyl cadaverine oxidase (GG15DAPO)
   Gamma glutamyl cadaverine synthase + H2O + O2 -> Gamma glutamyl delta Aminopentanal + Hydrogen peroxide + Ammonium  (cytosol)
   Genes: AAFOLC_00440

14. Gamma glutamyl delta aminovalerate dehydrogenase (GG15DAPDxr)
   Gamma glutamyl delta Aminopentanal + H2O + NAD+ <-> Gamma glutamyl gamma delta Aminovalerate acid + 2 H+ + NADH  (cytosol)
   Genes: AAFOLC_09880

15. Gamma glutamyl diaminopropane synthase (GGDAPS)
   1 3 Diaminopropane + ATP + L-Glutamate -> ADP + Gamma glutamyl diaminopropane + H+ + Phosphate  (cytosol)
   Genes: AAFOLC_00445 or AAFOLC_06360

16. Gamma glutamyl diaminopropane oxidase (GGDAPO)
   Gamma glutamyl diaminopropane + H2O + O2 -> Gamma glutamyl beta Aminopropion aldehyde + Hydrogen peroxide + Ammonium  (cytosol)

17. Gamma glutamyl beta aminopropionate dehydrogenase (GGDAPDxr)
   Gamma glutamyl beta Aminopropion aldehyde + H2O + NAD+ <-> Gamma glutamyl gamma beta Aminopropionate + 2 H+ + NADH  (cytosol)
   Genes: AAFOLC_09880

18. Gamma glutamyl beta aminopropionic acid hydrolase (GGDAPAH)
   Gamma glutamyl gamma beta Aminopropionate + H2O -> Beta-Alanine + L-Glutamate  (cytosol)
   Genes: AAFOLC_10250

19. Gamma glutamyl spermidine synthase (GGSPMDS)
   ATP + L-Glutamate + Spermidine -> ADP + Gamma glutamyl spermidine + H+ + Phosphate  (cytosol)
   Genes: AAFOLC_00445

20. Gamma glutamyl spermidine oxidase (GGSPMDO)
   Gamma glutamyl spermidine + H2O + O2 -> 1 3 Diaminopropane + Gamma-glutamyl-gamma-butyraldehyde + Hydrogen peroxide  (cytosol)
   Genes: AAFOLC_00440

21. Gamma glutamyl gamma aminobutyric acid dehydrogenase (GGGABADxr)
   Gamma-glutamyl-gamma-butyraldehyde + H2O + NAD+ <-> Gamma-glutamyl-gamma aminobutyric acid + 2 H+ + NADH  (cytosol)
   Genes: AAFOLC_09880